One subsystem of 1491.662 (emmamglass/PATHGENN), a genome-scale metabolic model of Clostridium botulinum: 3 reactions and 5 genes.
The model file names no subsystems; reactions are grouped by the subsystem or pathway that their identifiers have in BiGG, VMH, KEGG or MetaCyc, so a group may be only a fragment of its pathway.
Identifiers like cbf:CLI_1188 are KEGG genes, often of other species, which seem to stand in for this genome's matching genes.

- 3-Aminopropanal + H2O + NAD <-> beta-Alanine + NADH + 2 H+ in the cytosol. 3-aminopropanal:NAD+ oxidoreductase (EC 1.2.1.-, 1.2.1.19, 1.2.1.3), encoded by cbf:CLI_1188.
- ATP + beta-Alanine + Pantoate -> PPi + AMP + 2 H+ + PAN in the cytosol. Pantoate:Beta-Alanine Ligase (Amp-Forming) (EC 6.3.2.1), encoded by cby:CLM_0504.
- L-Aspartate + H+ -> beta-Alanine + CO2 in the cytosol. L-Aspartate 1-Carboxy-Lyase (Beta-Alanine-Forming) (EC 4.1.1.11, 4.1.1.15), encoded by cbo:CBO1917 or cbi:CLJ_B0492 or fse:DI487_06335.

Genes: cbf:CLI_1188, cbo:CBO1917, cbi:CLJ_B0492, fse:DI487_06335, cby:CLM_0504

Subsystem: beta-Alanine metabolism